Pyruvate Metabolism in an organism or community that the file does not name
Subsystem of modelTryMod (ZenglerLab/Thauera), a genome-scale metabolic model of an organism or community that the file does not name. It holds 7 reactions and 19 genes.

reaction | equation | compartment | EC | gene rule | PMID
Acetyl-CoA synthetase | Acetate + ATP + CoA => Acetyl-CoA + Diphosphate + AMP | cytosol | 6.2.1.1 | (TMZ1T_RS06940) or (TMZ1T_RS07975) or (TMZ1T_RS12655) or (TMZ1T_RS16770) | -
Acetaldehyde dehydrogenase (acetylating) | NAD+ + CoA + Acetaldehyde <=> H+ + Acetyl-CoA + NADH | cytosol | 1.2.1.10 | (TMZ1T_RS10305) or (TMZ1T_RS14865) | -
Phosphotransacetylase | Acetyl-CoA + Phosphate <=> Acetyl phosphate + CoA | cytosol | 2.3.1.8 | (TMZ1T_RS17450) or (TMZ1T_RS07785) | -
Acetate kinase | Acetate + ATP <=> Acetyl phosphate + ADP | cytosol | 2.7.2.1, 2.7.2.15 | TMZ1T_RS17455 | -
Pyruvate synthase | 2 Flavodoxin semi oxidized + Pyruvate + CoA <=> H+ + 2 Flavodoxin reduced + Acetyl-CoA + CO2 | cytosol | - | (b1378) and (b0684) | -
Formate-hydrogen lyase | H+ + Formate => Hydrogen + CO2 | cytosol | - | (TMZ1T_RS05600) or (TMZ1T_RS13465) or ((TMZ1T_RS17985) and (TMZ1T_RS08615) and (TMZ1T_RS05375) and (TMZ1T_RS11625) and (TMZ1T_RS05375)) | - Closed in the default model.
Alcohol dehydrogenase (ethanol) | NAD+ + Ethanol <=> H+ + Acetaldehyde + NADH | cytosol | 1.1.1.1, 1.1.1.71 | (TMZ1T_RS11360) or (TMZ1T_RS02950) | -

Genes: TMZ1T_RS10305, TMZ1T_RS14865, TMZ1T_RS06940, TMZ1T_RS07975, TMZ1T_RS12655, TMZ1T_RS16770, TMZ1T_RS17450, TMZ1T_RS07785, TMZ1T_RS17455, TMZ1T_RS05600, TMZ1T_RS13465, TMZ1T_RS17985, TMZ1T_RS08615, TMZ1T_RS05375, TMZ1T_RS11625, b1378, b0684, TMZ1T_RS11360, TMZ1T_RS02950